tyrosinebiosynthesisII in an organism or community that the file does not name
Subsystem of PlantCoreMetabolism v1.3.0 (cropsinsilico/ODE_FBA_Photosynthesis2021), a genome-scale metabolic model of an organism or community that the file does not name. It holds 3 reactions and 14 genes.

- Chorismate => Prephenate in the plastid. CHORISMATEMUT-RXN:Chorismate mutase (EC 5.4.99.5), encoded by Glyma.01G054500 or Glyma.06G061700 or Glyma.02G113000 or Glyma.08G241000 or Glyma.02G113100.
- L-Glutamate + Prephenate => CPD-659 + 2-KETOGLUTARATE in the plastid. PREPHENATE-TRANSAMINE-RXN:glutamate-prephenate aminotransferase (EC 2.6.1.79), encoded by Glyma.11G238300 or Glyma.11G238200.
- CPD-659 + NADP => NADPH + L-Tyrosine + CARBON-DIOXIDE in the plastid. RXN-5682:NIL (EC 1.3.1.43), encoded by Glyma.14G125400 or Glyma.05G014000 or Glyma.13G055500 or Glyma.14G055300 or Glyma.11G233900 or Glyma.18G023100 or Glyma.17G122300.

Genes: Glyma.14G125400, Glyma.05G014000, Glyma.13G055500, Glyma.14G055300, Glyma.11G233900, Glyma.18G023100, Glyma.17G122300, Glyma.11G238300, Glyma.11G238200, Glyma.01G054500, Glyma.06G061700, Glyma.02G113000, Glyma.08G241000, Glyma.02G113100